Alanine, aspartate and glutamate metabolism in Lacticaseibacillus paracasei subsp. paracasei
Subsystem of Lactobacillus paracasei subsp. paracasei CNCM I-4648 (Tjmoutinho/Lactobacillus), a genome-scale metabolic model of Lacticaseibacillus paracasei subsp. paracasei. It holds 13 reactions and 15 genes.
The model file names no subsystems; reactions are grouped by the subsystem or pathway that their identifiers have in BiGG, VMH, KEGG or MetaCyc, so a group may be only a fragment of its pathway.

1. Succinate-semialdehyde:NADP+ oxidoreductase, EC 1.2.1.16, 1.2.1.79
   H2O + NADP + 4-Oxobutanoate → NADPH + Succinate + 2 H+  (cytosol)
   Genes: 1256215_._3_._peg_._983

2. N-Acetyl-L-aspartate amidohydrolase, EC 3.5.1.15
   H2O + N-Acetyl-L-aspartate ⇌ Acetate + L-Aspartate  (cytosol)
   Genes: 1256215_._3_._peg_._1684

3. L-Aspartate:2-oxoglutarate aminotransferase, EC 2.6.1.1
   2-Oxoglutarate + L-Aspartate ⇌ L-Glutamate + Oxaloacetate  (cytosol)
   Genes: 1256215_._3_._peg_._2220

4. L-Glutamate:ammonia ligase (ADP-forming), EC 6.3.1.2
   ATP + NH3 + L-Glutamate → ADP + Phosphate + L-Glutamine + H+  (cytosol)
   Genes: 1256215_._3_._peg_._1314

5. L-Glutamate:NADP+ oxidoreductase (transaminating), EC 1.4.1.13
   NADP + 2 L-Glutamate ⇌ NADPH + 2-Oxoglutarate + L-Glutamine + H+  (cytosol)
   Genes: (1256215_._3_._peg_._2378 or 1256215_._3_._peg_._2379 or 1256215_._3_._peg_._2380) and 1256215_._3_._peg_._2377

6. L-Glutamate:NADP+ oxidoreductase (deaminating), EC 1.4.1.3, 1.4.1.4
   H2O + NADP + L-Glutamate ⇌ NADPH + NH3 + 2-Oxoglutarate + H+  (cytosol)
   Genes: 1256215_._3_._peg_._2458

7. L-Citrulline:L-aspartate ligase (AMP-forming), EC 6.3.4.5
   ATP + L-Aspartate + Citrulline ⇌ PPi + AMP + 2 H+ + L-Argininosuccinate  (cytosol)
   Genes: 1256215_._3_._peg_._2451

8. 2-(Nomega-L-arginino)succinate arginine-lyase (fumarate-forming), EC 4.3.2.1
   L-Argininosuccinate ⇌ L-Arginine + Fumarate  (cytosol)
   Genes: 1256215_._3_._peg_._2452

9. L-Aspartate ammonia-lyase, EC 3.5.1.38, 4.3.1.1
   L-Aspartate ⇌ NH3 + Fumarate  (cytosol)
   Genes: 1256215_._3_._peg_._807

10. Succinate-semialdehyde:NAD+ oxidoreductase, EC 1.2.1.16, 1.2.1.24
   H2O + NAD + 4-Oxobutanoate → NADH + Succinate + 2 H+  (cytosol)
   Genes: 1256215_._3_._peg_._983

11. Carbon-dioxide:ammonia ligase (ADP-forming,carbamate-phosphorylating), EC 6.3.4.16, 6.3.4.16-
   H2O + 2 ATP + CO2 + NH3 ⇌ 2 ADP + Phosphate + 3 H+ + Carbamoylphosphate  (cytosol)
   Genes: 1256215_._3_._peg_._868

12. L-Alanine:NAD+ oxidoreductase (deaminating), EC 1.4.1.1
   H2O + NAD + L-Alanine ⇌ NADH + NH3 + Pyruvate + H+  (cytosol)
   Genes: 1256215_._3_._peg_._508

13. L-Asparagine amidohydrolase, EC 3.5.1.1, 3.5.1.38
   H2O + L-Asparagine → NH3 + L-Aspartate  (cytosol)
   Genes: 1256215_._3_._peg_._1840